GCF_000154205.1_ASM15420v1_genomic (zimmmermann-kogadeeva-group/GEMsembler): L-glutamine biosynthesis I
Organism: an organism or community that the file does not name
3 reactions and 2 genes.

1. L-Glutamate:ammonia ligase (ADP-forming) (rxn00187_c0), EC 6.3.1.2
   ATP + L-Glutamate + NH3 → H+ + ADP + Phosphate + L-Glutamine  (cytosol)
   Genes: NZ_DS362243.1_76443_74257 or NZ_DS362249.1_504333_506519

2. glutamine synthetase, putative (rxn31278_c0), EC 6.3.1.2
   ATP + NH3 + Undecaprenyl-diphospho-N-acetylmuramoyl-(N-acetylglucosamine)-L-alanyl-D-glutamyl-L-lysyl-D-alanyl-D-alanine → H+ + ADP + Phosphate + Undecaprenyl-diphospho-N-acetylmuramoyl-(N-acetylglucosamine)-L-alanyl-D-glutaminyl-L-lysyl-D-alanyl-D-alanine  (cytosol)
   Genes: NZ_DS362243.1_76443_74257 or NZ_DS362249.1_504333_506519

3. glutamine synthetase, putative (rxn31279_c0), EC 6.3.1.2
   ATP + NH3 + Undecaprenyl-diphospho-N-acetylmuramoyl--N-acetylglucosamine-L-ala-D-glu-meso-2-6-diaminopimeloyl-D-ala-D-ala → H+ + ADP + Phosphate + Undecaprenyl-diphospho-N-acetylmuramoyl-(N-acetylglucosamine)-L-alanyl-D-glutaminyl-meso-2,6-diaminopimeloyl-D-alanyl-D-alanine  (cytosol)
   Genes: NZ_DS362243.1_76443_74257 or NZ_DS362249.1_504333_506519

Genes: NZ_DS362243.1_76443_74257, NZ_DS362249.1_504333_506519